AUG25_reduced_model_CF_WT_P6_Bio141 (LewisLabUCSD/iCHO3K): CHONDROITIN SULFATE DEGRADATION
Organism: an organism or community that the file does not name
44 reactions and 13 genes.

- h2o + chondroitin sulfate a (galnac4s-glca) proteoglycan => protein-linked serine residue (glycosaminoglycan attachment site) + chondroitin sulfate a (galnac4s-glca), free chain in the lysosome. chondroitin sulfate A proteoglycan protease, lysosome (endosome), encoded by Hyal1.
- 2 h2o + chondroitin sulfate a (galnac4s-glca), free chain => H+ + sulfate + n-acetyl-d-galactosamine + chondroitin sulfate a (galnac4s-glca), degradation product 2 in the lysosome. Beta-N-Acetylhexosaminidase A, Lysosomal, encoded by Hexa or (Hexa and LOC100756663 and LOC100756951 and LOC100766960).
- h2o + chondroitin sulfate a (galnac4s-glca), degradation product 2 => d-glucuronate + chondroitin sulfate a (galnac4s-glca), degradation product 3 in the lysosome. beta-glucuronidase, lysosomal, encoded by Gusb.
- h2o + chondroitin sulfate a (galnac4s-glca), degradation product 3 <=> H+ + sulfate + chondroitin sulfate a (galnac4s-glca), degradation product 4 in the lysosome. N-acetylgalactosamine-4-sulfatase, lysosomal, encoded by Arsb.
- h2o + chondroitin sulfate a (galnac4s-glca), degradation product 4 => n-acetyl-d-galactosamine + chondroitin sulfate a (galnac4s-glca), degradation product 5 in the lysosome. beta-N-acetylhexosaminidase, lysosomal, encoded by Hexa or (Hexa and LOC100756663 and LOC100756951 and LOC100766960).
- 4 h2o + chondroitin sulfate a (galnac4s-glca), degradation product 5 => H+ + 2 d-galactose + d-glucuronate + sulfate + aldehydo-d-xylose in the lysosome. degradation of proteoglycan linkage region, lysosomal, no gene assigned.
- h2o + chondroitin sulfate a (galnac4s-glca), free chain <=> H+ + sulfate + chondroitin sulfate a (galnac4s-glca), degradation product 1 in the lysosome. N-acetylgalactosamine-4-sulfatase, lysosomal, encoded by Arsb.
- h2o + chondroitin sulfate a (galnac4s-glca), degradation product 1 => n-acetyl-d-galactosamine + chondroitin sulfate a (galnac4s-glca), degradation product 2 in the lysosome. beta-N-acetylhexosaminidase, lysosomal, encoded by Hexa or (Hexa and LOC100756663 and LOC100756951 and LOC100766960).
- h2o + chondroitin sulfate b / dermatan sulfate (idoa2s-galnac4s), free chain <=> H+ + sulfate + chondroitin sulfate b / dermatan sulfate (idoa2s-galnac4s), degradation product 1 in the lysosome. N-acetylgalactosamine-4-sulfatase, lysosomal, encoded by Arsb.
- h2o + chondroitin sulfate b / dermatan sulfate (idoa2s-galnac4s), degradation product 1 => n-acetyl-d-galactosamine + chondroitin sulfate b / dermatan sulfate (idoa2s-galnac4s), degradation product 2 in the lysosome. beta-N-acetylhexosaminidase, lysosomal, encoded by Hexa or (Hexa and LOC100756663 and LOC100756951 and LOC100766960).
- h2o + chondroitin sulfate b / dermatan sulfate (idoa2s-galnac4s), degradation product 2 => H+ + sulfate + chondroitin sulfate b / dermatan sulfate (idoa2s-galnac4s), degradation product 3 in the lysosome. iduronate-2-sulfatase, lysosomal, encoded by Ids.
- h2o + chondroitin sulfate b / dermatan sulfate (idoa2s-galnac4s), degradation product 3 => l-iduronate + chondroitin sulfate a (galnac4s-glca), degradation product 3 in the lysosome. alpha-L-iduronidase, lysosomal, encoded by Idua.
- h2o + chondroitin sulfate e (galnac4,6dis-glca), free chain <=> H+ + sulfate + chondroitin sulfate e (galnac4,6dis-glca), degradation product 1 in the lysosome. N-acetylgalactosamine-4-sulfatase, lysosomal, encoded by Arsb.
- h2o + chondroitin sulfate e (galnac4,6dis-glca), degradation product 1 <=> H+ + sulfate + chondroitin sulfate e (galnac4,6dis-glca), degradation product 2 in the lysosome. N-acetylgalactosamine-6-sulfatase, lysosomal, encoded by Ctsa and Glb1 and Galns and Neu1.
- h2o + chondroitin sulfate e (galnac4,6dis-glca), degradation product 2 => n-acetyl-d-galactosamine + chondroitin sulfate e (galnac4,6dis-glca), degradation product 3 in the lysosome. beta-N-acetylhexosaminidase, lysosomal, encoded by Hexa or (Hexa and LOC100756663 and LOC100756951 and LOC100766960).
- h2o + chondroitin sulfate e (galnac4,6dis-glca), degradation product 3 => d-glucuronate + chondroitin sulfate e (galnac4,6dis-glca), degradation product 4 in the lysosome. beta-glucuronidase, lysosomal, encoded by Gusb.
- 3 h2o + chondroitin sulfate e (galnac4,6dis-glca), degradation product 4 => 2 H+ + 2 sulfate + n-acetyl-d-galactosamine + chondroitin sulfate e (galnac4,6dis-glca), degradation product 7 in the lysosome. Beta-N-Acetylhexosaminidase A, Lysosomal, encoded by Hexa or (Hexa and LOC100756663 and LOC100756951 and LOC100766960).
- 5 h2o + chondroitin sulfate e (galnac4,6dis-glca), degradation product 7 => 2 H+ + 2 d-galactose + d-glucuronate + 2 sulfate + aldehydo-d-xylose in the lysosome. degradation of proteoglycan linkage region, lysosomal, no gene assigned.
- h2o + chondroitin sulfate e (galnac4,6dis-glca), degradation product 4 <=> H+ + sulfate + chondroitin sulfate e (galnac4,6dis-glca), degradation product 5 in the lysosome. N-acetylgalactosamine-4-sulfatase, lysosomal, encoded by Arsb.
- h2o + chondroitin sulfate e (galnac4,6dis-glca), degradation product 5 <=> H+ + sulfate + chondroitin sulfate e (galnac4,6dis-glca), degradation product 6 in the lysosome. N-acetylgalactosamine-6-sulfatase, lysosomal, encoded by Ctsa and Glb1 and Galns and Neu1.
- h2o + chondroitin sulfate e (galnac4,6dis-glca), degradation product 6 => n-acetyl-d-galactosamine + chondroitin sulfate e (galnac4,6dis-glca), degradation product 7 in the lysosome. beta-N-acetylhexosaminidase, lysosomal, encoded by Hexa or (Hexa and LOC100756663 and LOC100756951 and LOC100766960).
- h2o + chondroitin sulfate c (galnac6s-glca), free chain <=> H+ + sulfate + chondroitin sulfate c (galnac6s-glca), degradation product 1 in the lysosome. N-acetylgalactosamine-6-sulfatase, lysosomal, encoded by Ctsa and Glb1 and Galns and Neu1.
- h2o + chondroitin sulfate c (galnac6s-glca), degradation product 1 => n-acetyl-d-galactosamine + chondroitin sulfate c (galnac6s-glca), degradation product 2 in the lysosome. beta-N-acetylhexosaminidase, lysosomal, encoded by Hexa or (Hexa and LOC100756663 and LOC100756951 and LOC100766960).
- h2o + chondroitin sulfate c (galnac6s-glca), degradation product 2 => d-glucuronate + chondroitin sulfate c (galnac6s-glca), degradation product 3 in the lysosome. beta-glucuronidase, lysosomal, encoded by Gusb.
- 2 h2o + chondroitin sulfate c (galnac6s-glca), degradation product 3 => H+ + sulfate + n-acetyl-d-galactosamine + chondroitin sulfate c (galnac6s-glca), degradation product 5 in the lysosome. Beta-N-Acetylhexosaminidase A, Lysosomal, encoded by Hexa or (Hexa and LOC100756663 and LOC100756951 and LOC100766960).
- 4 h2o + chondroitin sulfate c (galnac6s-glca), degradation product 5 => H+ + 2 d-galactose + d-glucuronate + sulfate + aldehydo-d-xylose in the lysosome. degradation of proteoglycan linkage region, lysosomal, no gene assigned.
- h2o + chondroitin sulfate c (galnac6s-glca), degradation product 3 <=> H+ + sulfate + chondroitin sulfate c (galnac6s-glca), degradation product 4 in the lysosome. N-acetylgalactosamine-6-sulfatase, lysosomal, encoded by Ctsa and Glb1 and Galns and Neu1.
- h2o + chondroitin sulfate c (galnac6s-glca), degradation product 4 => n-acetyl-d-galactosamine + chondroitin sulfate c (galnac6s-glca), degradation product 5 in the lysosome. beta-N-acetylhexosaminidase, lysosomal, encoded by Hexa or (Hexa and LOC100756663 and LOC100756951 and LOC100766960).
- h2o + chondroitin sulfate d (glcnac6s-glca2s), free chain <=> H+ + sulfate + chondroitin sulfate d (glcnac6s-glca2s), degradation product 1 in the lysosome. N-acetylgalactosamine-6-sulfatase, lysosomal, encoded by Ctsa and Glb1 and Galns and Neu1.
- h2o + chondroitin sulfate d (glcnac6s-glca2s), degradation product 1 => n-acetyl-d-galactosamine + chondroitin sulfate d (glcnac6s-glca2s), degradation product 2 in the lysosome. beta-N-acetylhexosaminidase, lysosomal, encoded by Hexa or (Hexa and LOC100756663 and LOC100756951 and LOC100766960).
- h2o + chondroitin sulfate d (glcnac6s-glca2s), degradation product 2 => H+ + sulfate + chondroitin sulfate d (glcnac6s-glca2s), degradation product 3 in the lysosome. glucuronate-2-sulfatase, lysosomal, no gene assigned.
- h2o + chondroitin sulfate d (glcnac6s-glca2s), degradation product 3 => d-glucuronate + chondroitin sulfate d (glcnac6s-glca2s), degradation product 4 in the lysosome. beta-glucuronidase, lysosomal, encoded by Gusb.
- 2 h2o + chondroitin sulfate d (glcnac6s-glca2s), degradation product 4 => H+ + sulfate + n-acetyl-d-galactosamine + chondroitin sulfate d (glcnac6s-glca2s), degradation product 6 in the lysosome. Beta-N-Acetylhexosaminidase A, Lysosomal, encoded by Hexa or (Hexa and LOC100756663 and LOC100756951 and LOC100766960).
- h2o + chondroitin sulfate d (glcnac6s-glca2s), degradation product 6 => H+ + sulfate + chondroitin sulfate c (galnac6s-glca), degradation product 5 in the lysosome. glucuronate-2-sulfatase, lysosomal, no gene assigned.
- h2o + chondroitin sulfate d (glcnac6s-glca2s), degradation product 4 <=> H+ + sulfate + chondroitin sulfate d (glcnac6s-glca2s), degradation product 5 in the lysosome. N-acetylgalactosamine-6-sulfatase, lysosomal, encoded by Ctsa and Glb1 and Galns and Neu1.
- h2o + chondroitin sulfate d (glcnac6s-glca2s), degradation product 5 => n-acetyl-d-galactosamine + chondroitin sulfate d (glcnac6s-glca2s), degradation product 6 in the lysosome. beta-N-acetylhexosaminidase, lysosomal, encoded by Hexa or (Hexa and LOC100756663 and LOC100756951 and LOC100766960).
- h2o + chondroitin sulfate b / dermatan sulfate (idoa2s-galnac4s) proteoglycan => protein-linked serine residue (glycosaminoglycan attachment site) + chondroitin sulfate b / dermatan sulfate (idoa2s-galnac4s), free chain in the lysosome. chondroitin sulfate B proteoglycan protease, lysosome (endosome), encoded by Hyal1.
- 2 h2o + chondroitin sulfate b / dermatan sulfate (idoa2s-galnac4s), free chain => H+ + sulfate + n-acetyl-d-galactosamine + chondroitin sulfate b / dermatan sulfate (idoa2s-galnac4s), degradation product 2 in the lysosome. Beta-N-Acetylhexosaminidase A, Lysosomal, encoded by Hexa or (Hexa and LOC100756663 and LOC100756951 and LOC100766960).
- h2o + chondroitin sulfate c (galnac6s-glca) proteoglycan => protein-linked serine residue (glycosaminoglycan attachment site) + chondroitin sulfate c (galnac6s-glca), free chain in the lysosome. chondroitin sulfate C proteoglycan protease, lysosome (endosome), encoded by Hyal1.
- 2 h2o + chondroitin sulfate c (galnac6s-glca), free chain => H+ + sulfate + n-acetyl-d-galactosamine + chondroitin sulfate c (galnac6s-glca), degradation product 2 in the lysosome. Beta-N-Acetylhexosaminidase A, Lysosomal, encoded by Hexa or (Hexa and LOC100756663 and LOC100756951 and LOC100766960).
- h2o + chondroitin sulfate d (glcnac6s-glca2s) proteoglycan => protein-linked serine residue (glycosaminoglycan attachment site) + chondroitin sulfate d (glcnac6s-glca2s), free chain in the lysosome. chondroitin sulfate D proteoglycan protease, lysosome (endosome), encoded by Hyal1.
- 2 h2o + chondroitin sulfate d (glcnac6s-glca2s), free chain => H+ + sulfate + n-acetyl-d-galactosamine + chondroitin sulfate d (glcnac6s-glca2s), degradation product 2 in the lysosome. Beta-N-Acetylhexosaminidase A, Lysosomal, encoded by Hexa or (Hexa and LOC100756663 and LOC100756951 and LOC100766960).
- h2o + chondroitin sulfate e (galnac4,6dis-glca) proteoglycan => protein-linked serine residue (glycosaminoglycan attachment site) + chondroitin sulfate e (galnac4,6dis-glca), free chain in the lysosome. chondroitin sulfate E proteoglycan protease, lysosome (endosome), encoded by Hyal1.
- 3 h2o + chondroitin sulfate e (galnac4,6dis-glca), free chain => 2 H+ + 2 sulfate + n-acetyl-d-galactosamine + chondroitin sulfate e (galnac4,6dis-glca), degradation product 3 in the lysosome. Beta-N-Acetylhexosaminidase A, Lysosomal, encoded by Hexa or (Hexa and LOC100756663 and LOC100756951 and LOC100766960).